NAD biosynthesis from 2-amino-3-carboxymuconate semialdehyde in an organism or community that the file does not name
Subsystem of TRUNC_100 (petemeng/metagenomics-best-practices), a genome-scale metabolic model of an organism or community that the file does not name. It holds 5 reactions and 2 genes.

reaction | equation | compartment | EC | gene rule | PMID
rxn00105_c0: ATP:nicotinamide-nucleotide adenylyltransferase | ATP + Nicotinamide ribonucleotide ⇌ NAD + PPi | cytosol | 2.7.7.18 | - | -
rxn02402_c0: Nicotinate-nucleotide:pyrophosphate phosphoribosyltransferase (carboxylating) | H+ + PRPP + Quinolinate → CO2 + PPi + Nicotinate ribonucleotide | cytosol | 2.4.2.19 | TRUNC_100__k141_13204_33 | -
rxn02155_c0: ATP:nicotinamide-nucleotide adenylyltransferase | ATP + Nicotinate ribonucleotide ⇌ PPi + Deamido-NAD | cytosol | 2.7.7.18 | - | -
rxn00138_c0: deamido-NAD+:ammonia ligase (AMP-forming) | NH3 + ATP + Deamido-NAD → 2 H+ + NAD + AMP + PPi | cytosol | 6.3.5.1 | TRUNC_100__k141_29874_31 | -
rxn00190_c0: Deamido-NAD+:L-glutamine amido-ligase (AMP-forming) | H2O + ATP + Deamido-NAD + L-Glutamine → 2 H+ + NAD + AMP + PPi + L-Glutamate | cytosol | 6.3.5.1 | TRUNC_100__k141_29874_31 | -